Flavonoid, isoflavonoid, and polyphenol metabolism in Bacillus cereus NVH0597 99
Subsystem of AGORA2 Bacillus cereus NVH0597 99, a genome-scale metabolic model of Bacillus cereus NVH0597 99, version 2.01. It holds 37 reactions and 24 genes.

reaction | equation | compartment | EC | gene rule | PMID
S-Adenosyl-L-methionine:Anhalonidine O-methyltransferase | Anhalonidine + S-Adenosyl-L-methionine ⇌ S-Adenosyl-L-homocysteine + Anhalonine + H+ | cytosol | - | WP_000444380.1 or BC059799_RS00080 | -
S-adenosyl-L-methionine:aklanonate O-methyltransferase | Aklanonic acid + S-Adenosyl-L-methionine ⇌ S-Adenosyl-L-homocysteine + Aklanonic acid methyl ester | cytosol | - | BC059799_RS00080 or WP_000444380.1 | -
S-Adenosyl-L-methionine:zymosterol C-methyltransferase | S-Adenosyl-L-methionine + zymosterol ⇌ S-Adenosyl-L-homocysteine + Fecosterol + H+ | cytosol | - | WP_000679592.1 or BC059799_RS26935 | -
S-Adenosyl-L-methionine: Cycloartenol Methyltransferase | S-Adenosyl-L-methionine + Cycloartenol ⇌ 24-Methylenecycloartanol + S-Adenosyl-L-homocysteine + H+ | cytosol | - | WP_000679592.1 or BC059799_RS26935 | -
S-Adenosyl-L-methionine:D-cathine N-methyltransferase | S-Adenosyl-L-methionine + Cathine ⇌ S-Adenosyl-L-homocysteine + H+ + (+)-Pseudoephedrine | cytosol | - | WP_000444380.1 or BC059799_RS00080 | -
S-adenosyl-L-methionine:4-demethylpremithramycinone O-methyltransferase | 4-Demethylpremithramycinone + S-Adenosyl-L-methionine ⇌ S-Adenosyl-L-homocysteine + H+ + Premithramycinone | cytosol | - | WP_000444380.1 or BC059799_RS00080 | -
S-adenosyl-L-methionine:demethylspheroidene O-methyltransferase | S-Adenosyl-L-methionine + Hydroxyspirilloxanthin ⇌ S-Adenosyl-L-homocysteine + H+ + Spirilloxanthin | cytosol | - | BC059799_RS00080 or WP_000444380.1 | -
S-adenosyl-L-methionine:demethylspheroidene O-methyltransferase | 3,4-Dehydrorhodopin + S-Adenosyl-L-methionine ⇌ S-Adenosyl-L-homocysteine + Anhydrorhodovibrin + H+ | cytosol | - | BC059799_RS00080 or WP_000444380.1 | -
S-adenosyl-L-methionine:demethylspheroidene O-methyltransferase | S-Adenosyl-L-methionine + Demethylspheroidene ⇌ S-Adenosyl-L-homocysteine + H+ + Spheroidene | cytosol | - | BC059799_RS00080 or WP_000444380.1 | -
S-adenosyl-L-methionine:demethylspheroidene O-methyltransferase | 3,4-Dihydrorhodovibrin + S-Adenosyl-L-methionine ⇌ S-Adenosyl-L-homocysteine + H+ + 3,4,3,4-Tetrahydrospirilloxanthin | cytosol | - | BC059799_RS00080 or WP_000444380.1 | -
S-adenosyl-L-methionine:demethylspheroidene O-methyltransferase | S-Adenosyl-L-methionine + Rhodopin ⇌ 3,4-Dihydroanhydrorhodovibrin + S-Adenosyl-L-homocysteine + H+ | cytosol | - | WP_000444380.1 or BC059799_RS00080 | -
S-Adenosyl-L-methionine: Floramultine O-methyltransferase | S-Adenosyl-L-methionine + Floramultine ⇌ S-Adenosyl-L-homocysteine + H+ + Kreysigine | cytosol | - | WP_000444380.1 or BC059799_RS00080 | -
S-Adenosyl-L-methionine: 2-Hexaprenyl-6-methoxy-1,4-benzoquinone methyltransferase | 2-Hexaprenyl-6-methoxy-1,4-benzoquinone + S-Adenosyl-L-methionine ⇌ 2-Hexaprenyl-3-methyl-6-methoxy-1,4-benzoquinone + S-Adenosyl-L-homocysteine + H+ | cytosol | - | BC059799_RS00080 or WP_000444380.1 | -
S-Adenosyl-L-methionine: 2-Hexaprenyl-6-hydroxyphenol methyltransferase | 2-Hexaprenyl-6-hydroxyphenol + S-Adenosyl-L-methionine ⇌ 2-Hexaprenyl-6-methoxyphenol + S-Adenosyl-L-homocysteine + H+ | cytosol | - | BC059799_RS00080 or WP_000444380.1 | -
S-Adenosyl-L-methionine:Isoandrocymbine O-methyltransferase | S-Adenosyl-L-methionine + Isoandrocymbine ⇌ S-Adenosyl-L-homocysteine + H+ + O-Methylandrocymbine | cytosol | - | BC059799_RS00080 or WP_000444380.1 | -
S-adenosyl-L-methionine:juvenile hormone III acid O-methyltransferase | S-Adenosyl-L-methionine + Juvenile hormone III acid ⇌ S-Adenosyl-L-homocysteine + Juvenile hormone III | cytosol | - | WP_000444380.1 or BC059799_RS00080 | -
S-adenosyl-L-methionine:2-methyl-6-phytyl-1,4-benzoquinol C3-methyltransferase | 2-Methyl-6-phytylquinol + S-Adenosyl-L-methionine ⇌ 2,3-Dimethyl-5-phytylquinol + S-Adenosyl-L-homocysteine + H+ | cytosol | - | WP_000444380.1 or BC059799_RS00080 | -
S-adenosyl-L-methionine:16-methoxy-2,3-dihydro-3-hydroxytabersonine N-methyltransferase | 16-Methoxy-2,3-dihydro-3-hydroxytabersonine + S-Adenosyl-L-methionine ⇌ S-Adenosyl-L-homocysteine + Deacetoxyvindoline + H+ | cytosol | - | WP_000851103.1 or BC059799_RS09475 | -
S-Adenosyl-L-methionine:norephedrine N-methyltransferase | S-Adenosyl-L-methionine + Norephedrine ⇌ S-Adenosyl-L-homocysteine + Ephedrine + H+ | cytosol | - | BC059799_RS00080 or WP_000444380.1 | -
S-adenosyl-L-methionine:nogalonic-acid O-methyltransferase | S-Adenosyl-L-methionine + Nogalonic acid ⇌ S-Adenosyl-L-homocysteine + Nogalonic acid methyl ester | cytosol | - | WP_000444380.1 or BC059799_RS00080 | -
S-Adenosyl-L-methionine:5,7,4-trihydroxyflavone 4-O-methyltransferase | S-Adenosyl-L-methionine + Apigenin ⇌ Acacetin + S-Adenosyl-L-homocysteine + H+ | cytosol | - | BC059799_RS04940 | -
2,7-dihydroxy-4-methoxyisoflavanone hydro-lyase | 2,7-Dihydroxy-4-methoxyisoflavanone ⇌ Formononetin + H2O | cytosol | - | WP_000811328.1 | -
Deoxylimonate A-ring-lactonohydrolase | Deoxylimonate + H2O ⇌ Deoxylimononic acid D-ring-lactone + H+ | cytosol | - | BC059799_RS22490 or BC059799_RS20850 | -
hydroxycinnamoyl-CoA:anthocyanidin 3,5-diglucoside 5-O-glucoside-6-O-hydroxycinnamoyltransferase | Caffeoyl-CoA + Pelargonidin 3,5-di-beta-D-glucoside ⇌ CoA + H+ + Pelargonidin 3-glucoside 5-caffeoylglucoside | cytosol | - | BC059799_RS24050 | -
hydroxycinnamoyl-CoA:anthocyanidin 3,5-diglucoside 5-O-glucoside-6-O-hydroxycinnamoyltransferase | Caffeoyl-CoA + Delphinidin 3,5-diglucoside ⇌ CoA + Delphinidin 3-glucoside 5-caffoyl-glucoside + H+ | cytosol | - | BC059799_RS24050 | -
hydroxycinnamoyl-CoA:anthocyanidin 3,5-diglucoside 5-O-glucoside-6-O-hydroxycinnamoyltransferase | 4-coumaroyl-CoA(4-) + Pelargonidin 3,5-di-beta-D-glucoside ⇌ Pelargonidin 3-O-beta-D-glucoside 5-O-(6-coumaroyl-beta-D-glucoside) + CoA | cytosol | - | BC059799_RS24050 | -
hydroxycinnamoyl-CoA:anthocyanidin 3,5-diglucoside 5-O-glucoside-6-O-hydroxycinnamoyltransferase | 4-coumaroyl-CoA(4-) + Delphinidin 3,5-diglucoside ⇌ Delphinidin 3-O-beta-D-glucoside 5-O-(6-coumaroyl-beta-D-glucoside) + CoA | cytosol | - | BC059799_RS24050 | -
hydroxycinnamoyl-CoA:anthocyanidin 3,5-diglucoside 5-O-glucoside-6-O-hydroxycinnamoyltransferase | Caffeoyl-CoA + Cyanin ⇌ Cyanidin 3-glucoside 5-caffeoylglucoside + CoA + H+ | cytosol | - | BC059799_RS24050 | -
hydroxycinnamoyl-CoA:anthocyanidin 3,5-diglucoside 5-O-glucoside-6-O-hydroxycinnamoyltransferase | 4-coumaroyl-CoA(4-) + Cyanin ⇌ Cyanidin 3-O-beta-D-glucoside 5-O-(6-coumaroyl-beta-D-glucoside) + CoA | cytosol | - | BC059799_RS24050 | -
2-hydroxy-2,3-dihydrogenistein hydro-lyase (genistein-forming) | 2-Hydroxy-2,3-dihydrogenistein ⇌ Genistein + H2O | cytosol | - | WP_000811328.1 | -
Kievitone-hydrate hydro-lyase | Kievitone hydrate ⇌ H2O + Kievitone | cytosol | - | BC059799_RS05995 | -
(R)-mandelate:NAD+ 2-oxidoreductase | NAD+ + (R)-Mandelate ⇌ Benzoylformate + H+ + NADH | cytosol | - | WP_001990406.1 or BC059799_RS13875 or BC059799_RS27370 or WP_038356895.1 | -
(R)-(+)-Citronellal:NAD+ Oxidoreductase | H2O + NAD+ + (R)-(+)-Citronellal ⇌ Citronellate + 2 H+ + NADH | cytosol | - | WP_038356895.1 or BC059799_RS13875 or BC059799_RS27370 or WP_001990406.1 | -
(S)-(-)-Citronellal:NAD+ Oxidoreductase | H2O + NAD+ + (S)-3,7-Dimethyloct-6-enal ⇌ Citronellate + 2 H+ + NADH | cytosol | - | WP_001990406.1 or BC059799_RS13875 or BC059799_RS27370 or WP_038356895.1 | -
2,7,4-trihydroxyisoflavanone hydro-lyase (daidzein-forming) | 2,7,4-Trihydroxyisoflavanone ⇌ Daidzein + H2O | cytosol | - | WP_000811328.1 | -
violaxanthin-neoxanthin isomerase (epoxide-opening) | Violaxanthin ⇌ Neoxanthin | cytosol | - | WP_001099561.1 or WP_001990281.1 or WP_001990919.1 or WP_000797132.1 or WP_001989722.1 or WP_002054621.1 or BC059799_RS26830 or WP_000721026.1 | -
violaxanthin-neoxanthin isomerase (epoxide-opening) | 9-cis-Neoxanthin ⇌ 9-cis-Violaxanthin | cytosol | - | WP_001990919.1 or WP_001990281.1 or WP_001099561.1 or WP_000721026.1 or BC059799_RS26830 or WP_002054621.1 or WP_001989722.1 or WP_000797132.1 | -

Genes: WP_000444380.1, BC059799_RS00080, WP_000679592.1, BC059799_RS26935, WP_000811328.1, BC059799_RS22490, BC059799_RS20850, BC059799_RS24050, BC059799_RS05995, WP_000851103.1, BC059799_RS09475, WP_001990406.1, BC059799_RS13875, BC059799_RS27370, WP_038356895.1, BC059799_RS04940, WP_001099561.1, WP_001990281.1, WP_001990919.1, WP_000797132.1, WP_001989722.1, WP_002054621.1, BC059799_RS26830, WP_000721026.1